Propanoate metabolism in Myroides injenensis M09-0166
Subsystem of 1008457.3 (emmamglass/ProbioticsAndWomensHealth), a genome-scale metabolic model of Myroides injenensis M09-0166. It holds 7 reactions and 6 genes.
The model file names no subsystems; reactions are grouped by the subsystem or pathway that their identifiers have in BiGG, VMH, KEGG or MetaCyc, so a group may be only a fragment of its pathway.
The model names genes by KEGG entries, such as achr:C2U31_11105. These are probably homologs, not this organism's own genes.

1. ATP:propanoate phosphotransferase, EC 2.7.2.1, 2.7.2.15
   Propionate + ATP ⇌ Propionyl phosphate + ADP  (cytosol)
   Genes: achr:C2U31_11105

2. 1-Aminocyclopropane-1-Carboxylate Deaminase, EC 3.5.99.7, 4.1.99.4-
   1-Aminocyclopropane-1-carboxylate + H2O ⇌ 2-Oxobutyrate + NH3  (cytosol)
   Genes: mod:AS202_03055

3. 2-Methylisocitrate Dehydratase, EC 4.2.1.99
   cis-2-Methylaconitate + H2O ⇌ Methylisocitrate  (cytosol)
   Genes: mod:AS202_11115

4. Glycerone-Phosphate Phosphate-Lyase (Methylglyoxal-Forming), EC 4.2.3.3
   Glycerone-phosphate → Phosphate + 2-Oxopropanal  (cytosol)
   Genes: mpw:MPR_1400

5. R02528, EC 1.1.1.-
   2-Oxopropanal + NADPH + H+ ⇌ Acetol + NADP  (cytosol)
   Genes: myr:MYRA21_1245

6. ATP:propanoate adenyltransferase, EC 6.2.1.1, 6.2.1.17
   ATP + Propionate → Propionyladenylate + PPi  (cytosol)
   Genes: mpw:MPR_1610

7. Propionyladenylate:Coa Propionyltransferase, EC 6.2.1.1, 6.2.1.17
   CoA + Propionyladenylate ⇌ AMP + H+ + Propionyl-CoA  (cytosol)
   Genes: mpw:MPR_1610

Genes: achr:C2U31_11105, myr:MYRA21_1245, mod:AS202_03055, mod:AS202_11115, mpw:MPR_1400, mpw:MPR_1610